SRR22360825_bin.2 (ParkinsonLab/Chicken_microbiome): inulin degradation
Organism: an organism or community that the file does not name
6 reactions and 2 genes.

1. Raffinose fructohydrolase, EC 3.2.1.26
   H2O + Melitose → D-Fructose + Melibiose  (cytosol)
   Genes: k141_140317_2254_836 or k141_143114_2739_1588

2. Stachyose fructohydrolase, EC 3.2.1.26
   H2O + Stachyose → D-Fructose + Manninotriose  (cytosol)
   Genes: k141_140317_2254_836 or k141_143114_2739_1588

3. Sucrose 6-phosphate fructohydrolase, EC 3.2.1.26
   H2O + 6-Phosphosucrose → D-Fructose + D-glucose-6-phosphate  (cytosol)
   Genes: k141_140317_2254_836 or k141_143114_2739_1588

4. sucrose alpha-glucohydrolase, EC 3.2.1.26, 3.2.1.48
   H2O + Sucrose → ALPHA-D-GLUCOSE + FRUCTOSE  (cytosol)
   Genes: k141_140317_2254_836 or k141_143114_2739_1588

5. R06102, EC 3.2.1.26
   H2O + 6-Phosphosucrose → FRUCTOSE + 6-O-phosphonato-alpha-D-glucopyranose  (cytosol)
   Genes: k141_140317_2254_836 or k141_143114_2739_1588

6. sucrose alpha-glucohydrolase, EC 3.2.1.26
   H2O + Sucrose → D-Fructose + ALPHA-D-GLUCOSE  (cytosol)
   Genes: k141_140317_2254_836 or k141_143114_2739_1588